Staphylococcus aureus RF122 SEED model (ModelSEED/ProjectNotebooks), a genome-scale metabolic model of Staphylococcus aureus RF122: subsystems with one or two reactions

Threonine degradation
1. L-Threonine acetaldehyde-lyase (rxn00541), EC 4.1.2.5
   L-Threonine ⇌ Glycine + Acetaldehyde  (cytosol)
   Genes: peg.1529
2. Succinyl-CoA:glycine C-succinyl-transferase(decarboxylating) (rxn00274), EC 2.3.1.29
   Acetyl-CoA + Glycine ⇌ CoA + L-2-Amino-acetoacetate  (cytosol)
   Genes: peg.24

Acetyl-CoA fermentation to Butyrate
1. (S)-3-Hydroxybutanoyl-CoA:NAD+ oxidoreductase (rxn01451), EC 1.1.1.35
   NAD + (S)-3-Hydroxybutyryl-CoA ⇌ NADH + H+ + Acetoacetyl-CoA  (cytosol)
   Genes: (peg.2165) or (peg.391)

CMP-N-acetylneuraminate Biosynthesis
1. UDP-N-acetyl-D-glucosamine 2-epimerase (rxn00292), EC 5.1.3.14
   H2O + UDP-N-acetylglucosamine ⇌ UDP + N-Acetyl-D-mannosamine  (cytosol)
   Genes: (peg.1934) or (peg.215)
2. ATP:N-acyl-D-mannosamine 6-phosphotransferase (rxn01951), EC 2.7.1.60
   ATP + N-Acetyl-D-mannosamine ⇌ ADP + N-Acetylmannosamine 6-phosphate  (cytosol)
   Genes: peg.499

Acetoin, butanediol metabolism
1. (R,R)-Butane-2,3-diol:NAD+ oxidoreductase (rxn02112), EC 1.1.1.4
   NAD + BDOH ⇌ NADH + H+ + ACTN  (cytosol)
   Genes: peg.271
2. Acetoin:NAD+ oxidoreductase (rxn01685), EC 1.1.1.5
   NAD + ACTN ⇌ NADH + H+ + DTYL  (cytosol)
   Genes: peg.271

Dihydroxyacetone kinases
1. Phosphoenolpyruvate:glycerone phosphotransferase (rxn00745), EC 2.7.1.121
   Phosphoenolpyruvate + Glycerone ⇌ Pyruvate + Glycerone-phosphate  (cytosol)
   Genes: peg.633

Maltose and Maltodextrin Utilization
1. Acetyl-CoA:maltose O-acetyltransferase (rxn01133), EC 2.3.1.79
   Acetyl-CoA + Maltose → CoA + Acetyl-maltose  (cytosol)
   Genes: peg.2359
2. alpha-D-Glucoside glucohydrolase (rxn00022), EC 3.2.1.20
   H2O + Maltose ⇌ 2 D-Glucose  (cytosol)
   Genes: peg.1160

Methicillin resistance in Staphylococci
1. UDP-N-acetylmuramoyl-L-alanyl-D-glutamate:meso-2,6- (rxn02011), EC 6.3.2.13
   ATP + meso-2,6-Diaminopimelate + UDP-N-acetylmuramoyl-L-alanyl-D-glutamate → ADP + Phosphate + H+ + UDP-N-acetylmuramoyl-L-alanyl-D-gamma-glutamyl-meso-2-6-diaminopimelate  (cytosol)
   Genes: peg.1004

Mannitol Utilization
1. D-Mannitol-1-phosphate:NAD+ 5-oxidoreductase (rxn00546), EC 1.1.1.17
   NAD + D-mannitol-1-phosphate ⇌ NADH + H+ + D-fructose-6-phosphate  (cytosol)
   Genes: peg.1978

Pyridoxin (Vitamin B6) Biosynthesis
1. D-erythrose 4-phosphate:NAD+ oxidoreductase (rxn01331), EC 1.2.1.72
   H2O + NAD + D-Erythrose4-phosphate ⇌ NADH + 2 H+ + 4-Phosphoerythronate  (cytosol)
   Genes: peg.807
2. rxn05144
   3 H2O + Phosphate + Pyridoxal phosphate + L-Glutamate + 2 H+ → L-Glutamine + Glyceraldehyde3-phosphate + D-Ribulose5-phosphate  (cytosol)
   Genes: peg.119

Lysine degradation
1. L-Lysine carboxy-lyase (rxn00322), EC 4.1.1.18
   L-Lysine + H+ → CO2 + Cadaverine  (cytosol)
   Genes: peg.97

D-Tagatose and Galactitol Utilization
1. Galactitol-1-phosphate:NAD oxidoreductase (rxn03856), EC 1.1.1.251
   NAD + Galactitol 1-phosphate ⇌ NADH + H+ + D-Tagatose 6-phosphate  (cytosol)
   Genes: peg.405
2. ATP:D-tagatose-6-phosphate 1-phosphotransferase (rxn02314), EC 2.7.1.11
   ATP + D-Tagatose 6-phosphate ⇌ ADP + D-Tagatose 1,6-biphosphate  (cytosol)
   Genes: (peg.1541) or (peg.2029)

Polyamine Metabolism
1. L-Arginine carboxy-lyase (rxn00405), EC 4.1.1.19
   L-Arginine + H+ → CO2 + Agmatine  (cytosol)
   Genes: peg.97
2. Methylthioadenosine methylthioribohydrolase (rxn01021), EC 3.2.2.9
   H2O + 5-Methylthioadenosine ⇌ Adenine + 5-Methylthio-D-ribose  (cytosol)
   Genes: peg.1360

Proline Synthesis
1. L-Proline:NAD+ 5-oxidoreductase (rxn00929), EC 1.5.1.2
   NAD + L-Proline ⇌ NADH + H+ + 1-Pyrroline-5-carboxylate  (cytosol)
   Genes: peg.1156
2. L-Proline:NADP+ 5-oxidoreductase (rxn00931), EC 1.5.1.2
   NADP + L-Proline ⇌ NADPH + H+ + 1-Pyrroline-5-carboxylate  (cytosol)
   Genes: peg.1156

Fructose utilization
1. ATP:D-fructose-1-phosphate 6-phosphotransferase (rxn01492), EC 2.7.1.56
   ATP + D-fructose-1-phosphate ⇌ ADP + D-fructose-1,6-bisphosphate  (cytosol)
   Genes: (peg.728) or (peg.2029)

Protein Acetylation and Deacetylation in Bacteria
1. Acetate:CoA ligase (AMP-forming) (rxn00175), EC 6.2.1.1
   ATP + CoA + Acetate + H+ ⇌ PPi + AMP + Acetyl-CoA  (cytosol)
   Genes: (peg.2410) or (peg.510)

Teichoic and lipoteichoic acids biosynthesis
1. CTP:sn-glycerol-3-phosphate cytidylyltransferase (rxn00621), EC 2.7.7.39
   CTP + Glycerol-3-phosphate ⇌ PPi + CDPglycerol  (cytosol)
   Genes: peg.623
2. Undecaprenyl-diphosphate phosphohydrolase (rxn03901), EC 3.6.1.27
   H2O + Bactoprenyl diphosphate → Phosphate + H+ + Undecaprenylphosphate  (cytosol)
   Genes: peg.664

Pterin biosynthesis
1. NADH:6,7-dihydropteridine oxidoreductase (rxn01313), EC 1.5.1.34
   NADH + H+ + Dihydrobiopterin ⇌ NAD + Tetrahydrobiopterin  (cytosol)
   Genes: peg.2328
2. NADPH:6,7-dihydropteridine oxidoreductase (rxn01314), EC 1.5.1.34
   NADPH + H+ + Dihydrobiopterin ⇌ NADP + Tetrahydrobiopterin  (cytosol)
   Genes: peg.2328

Methylcitrate cycle
1. Propanoate:CoA ligase (AMP-forming) (rxn00986), EC 6.2.1.1
   PPi + Propinol adenylate → ATP + H+ + Propionate  (cytosol)
   Genes: (peg.2410) or (peg.510)
2. Propinol adenylate:CoA ligase (AMP-forming) (rxn00675), EC 6.2.1.1
   CoA + Propinol adenylate → AMP + Propionyl-CoA  (cytosol)
   Genes: (peg.2410) or (peg.510)

Beta-Glucoside Metabolism
1. Arbutin 6-phosphate glucohydrolase (rxn03481), EC 3.2.1.86
   H2O + Arbutin-6P ⇌ Quinol + beta-D-Glucose 6-phosphate  (cytosol)
   Genes: peg.452
2. Salicin 6-phosphate glucohydrolase (rxn03482), EC 3.2.1.86
   H2O + Salicin-6P ⇌ beta-D-Glucose 6-phosphate + Saligenin  (cytosol)
   Genes: peg.452

Glycine cleavage system
1. glycine:lipoylprotein oxidoreductase (decarboxylating and (rxn06377), EC 1.4.4.2
   Glycine + H+ + Lipoylprotein → CO2 + S-Aminomethyldihydrolipoylprotein  (cytosol)
   Genes: peg.1222
2. S-aminomethyldihydrolipoylprotein:(6S)-tetrahydrofolate (rxn06600), EC 2.1.2.10
   Tetrahydrofolate + S-Aminomethyldihydrolipoylprotein → NH3 + 5-10-Methylenetetrahydrofolate + Dihydrolipolprotein  (cytosol)
   Genes: (peg.867 and peg.1224) or (peg.289 and peg.1224)

Protection from Reactive Oxygen Species
1. Superoxide:superoxide oxidoreductase (rxn00206), EC 1.15.1.1
   2 O2- → O2 + H2O2  (cytosol)
   Genes: (peg.1267) or (peg.193)
2. hydrogen-peroxide:hydrogen-peroxide oxidoreductase (rxn00006), EC 1.11.1.6
   2 H2O2 → 2 H2O + O2  (cytosol)
   Genes: peg.1577

Methylglyoxal Metabolism
1. (S)-lactaldehyde:NAD+ oxidoreductase (rxn01053), EC 1.2.1.22
   H2O + NAD + L-Lactaldehyde ⇌ NADH + 2 H+ + L-Lactate  (cytosol)
   Genes: peg.226
2. S-(2-Hydroxyacyl)glutathione hydrolase (rxn01274), EC 3.1.2.6
   H2O + (R)-S-Lactoylglutathione → GSH + H+ + D-Lactate  (cytosol)
   Genes: peg.1259

Chitin and N-acetylglucosamine utilization
1. N-Acetyl-D-glucosamine-6-phosphate amidohydrolase (rxn01484), EC 3.5.1.25
   H2O + N-Acetyl-D-glucosamine 6-phosphate ⇌ Acetate + D-Glucosamine phosphate  (cytosol)
   Genes: peg.730

Threonine anaerobic catabolism gene cluster
1. Acetyl-CoA:formate C-acetyltransferase (rxn04794), EC 2.3.1.54
   CoA + 2-Oxobutyrate ⇌ Formate + Propionyl-CoA  (cytosol)
   Genes: peg.384
2. ATP:acetate phosphotransferase (rxn00985), EC 2.7.2.1
   ATP + H+ + Propionate ⇌ ADP + Propionyl phosphate  (cytosol)
   Genes: peg.1553

Hexitol degradation
1. ATP:D-fructose-6-phosphate 1-phosphotransferase (rxn00545), EC 2.7.1.11
   ATP + D-fructose-6-phosphate ⇌ ADP + D-fructose-1,6-bisphosphate  (cytosol)
   Genes: peg.1541

Calvin-Benson cycle
1. Sedoheptulose 1,7-bisphosphate D-glyceraldehyde-3-phosphate-lyase (rxn01334), EC 4.1.2.13
   Sedoheptulose 1,7-bisphosphate ⇌ Glycerone-phosphate + D-Erythrose4-phosphate  (cytosol)
   Genes: peg.1948

Murein hydrolase regulation and cell death
1. 2-Acetolactate carboxy-lyase (rxn02113), EC 4.1.1.5
   H+ + ALCTT → CO2 + ACTN  (cytosol)
   Genes: (peg.2403) or (peg.2041)

Glu-tRNA(Gln) transamidation
1. L-Glutamate:tRNA(Glu) ligase (AMP-forming) (rxn06937), EC 6.1.1.17
   ATP + L-Glutamate + H+ + tRNA-Glu → PPi + AMP + L-Glutamyl-tRNA-Glu  (cytosol)
   Genes: peg.128

Choline and Betaine Uptake and Betaine Biosynthesis
1. p-Cumic alcohol:NADP+ oxidoreductase (rxn01868), EC 1.2.1.8
   H2O + NADP + Betaine aldehyde ⇌ NADPH + 2 H+ + BET  (cytosol)
   Genes: peg.2415
2. p-cumic alcohol:NAD+ oxidoreductase (rxn01867), EC 1.2.1.8
   H2O + NAD + Betaine aldehyde ⇌ NADH + 2 H+ + BET  (cytosol)
   Genes: peg.2415

Phenylalanine synthesis
1. Chorismate pyruvatemutase (rxn01256), EC 5.4.99.5
   Chorismate → Prephenate  (cytosol)
   Genes: peg.1445
2. Prephenate hydro-lyase (decarboxylating) (rxn01000), EC 4.2.1.51
   H+ + Prephenate → H2O + CO2 + Phenylpyruvate  (cytosol)
   Genes: peg.1794

D-ribose utilization
1. ATP:D-ribose 5-phosphotransferase (rxn00772), EC 2.7.1.15
   ATP + D-Ribose ⇌ ADP + ribose-5-phosphate  (cytosol)
   Genes: peg.455
2. D-Ribose-5-phosphate ketol-isomerase (rxn00777), EC 5.3.1.6
   ribose-5-phosphate ⇌ D-Ribulose5-phosphate  (cytosol)
   Genes: peg.2150

Isoprenoid Biosynthesis
1. Dimethylallyl-diphosphate:isopentenyl-diphosphate (rxn01213), EC 2.5.1.1
   Isopentenyldiphosphate + DMAPP → PPi + Geranyldiphosphate  (cytosol)
   Genes: peg.1210
2. Geranyl-diphosphate:isopentenyl-diphosphate geranyltrans-transferase (rxn01466), EC 2.5.1.1
   Isopentenyldiphosphate + Geranyldiphosphate → PPi + Farnesyldiphosphate  (cytosol)
   Genes: peg.1210

Fermentations: Lactate
1. (R)-Lactate:NAD+ oxidoreductase (rxn00500), EC 1.1.1.28
   NAD + D-Lactate ⇌ NADH + Pyruvate + H+  (cytosol)
   Genes: peg.2329
2. (S)-Lactate:NAD+ oxidoreductase (rxn00499), EC 1.1.1.27
   NAD + L-Lactate ⇌ NADH + Pyruvate + H+  (cytosol)
   Genes: (peg.399) or (peg.2404)

Mannose Metabolism
1. D-Mannose-6-phosphate ketol-isomerase (rxn00559), EC 5.3.1.8
   D-mannose-6-phosphate ⇌ D-fructose-6-phosphate  (cytosol)
   Genes: (peg.2445) or (peg.1966)
2. D-Mannose 6-phosphate 1,6-phosphomutase (rxn01329), EC 5.4.2.8
   D-mannose-6-phosphate ⇌ D-Mannose1-phosphate  (cytosol)
   Genes: peg.2302

Inorganic Sulfur Assimilation
1. hydrogen-sulfide:NADP+ oxidoreductase (rxn00623), EC 1.8.1.2
   3 NADPH + 4 H+ + Sulfite → 3 H2O + 3 NADP + H2S  (cytosol)
   Genes: peg.2422

N-linked Glycosylation in Bacteria
1. UDPglucose 4-epimerase (rxn00214), EC 5.1.3.2
   UDP-glucose ⇌ UDP-galactose  (cytosol)
   Genes: peg.272

D-gluconate and ketogluconates metabolism
1. ATP:D-Gluconate 6-phosphotransferase (rxn01275), EC 2.7.1.12
   ATP + GLCN ⇌ ADP + 6-Phospho-D-gluconate  (cytosol)
   Genes: peg.2309

One-carbon metabolism by tetrahydropterines
1. 5-Formyltetrahydrofolate cyclo-ligase (ADP-forming) (rxn01653), EC 6.3.3.2
   ATP + 5-Formyltetrahydrofolate → ADP + Phosphate + 5-10-Methenyltetrahydrofolate  (cytosol)
   Genes: peg.1264

Ubiquinone Biosynthesis
1. rxn03397, EC 2.1.1.-
   S-Adenosyl-L-methionine + 2-Octaprenyl-6-methoxy-1,4-benzoquinone → S-Adenosyl-homocysteine + H+ + 2-Octaprenyl-3-methyl-6-methoxy-1,4-benzoquinone  (cytosol)
   Genes: (peg.454) or (peg.1079)

Trehalose Uptake and Utilization
1. alpha,alpha-Trehalose-6-phosphate phosphoglucohydrolase (rxn00606), EC 3.2.1.93
   H2O + Trehalose 6-phosphate ⇌ D-Glucose + D-glucose-6-phosphate  (cytosol)
   Genes: peg.72

Serine-glyoxylate cycle
1. 5,10-Methenyltetrahydrofolate 5-hydrolase(decyclizing) (rxn01211), EC 3.5.4.9
   H2O + 5-10-Methenyltetrahydrofolate ⇌ H+ + 10-Formyltetrahydrofolate  (cytosol)
   Genes: peg.1048

Propanediol utilization
1. acetyl-CoA:phosphate acetyltransferase (rxn00670), EC 2.3.1.8
   Phosphate + H+ + Propionyl-CoA ⇌ CoA + Propionyl phosphate  (cytosol)
   Genes: peg.572

Succinate dehydrogenase
1. Succinate:(acceptor) oxidoreductase (rxn00288), EC 1.3.99.1
   FAD + Succinate ⇌ Fumarate + FADH2  (cytosol)
   Genes: peg.1195 and peg.1196 and peg.1197 and peg.1195 and peg.1195 and peg.1196

Coenzyme B12 biosynthesis
1. S-Adenosyl-L-methionine:uroporphyrin-III C-methyltransferase (rxn02774), EC 1.3.1.76
   NAD + Precorrin 2 ⇌ NADH + H+ + Sirohydrochlorin  (cytosol)
   Genes: peg.2421

Chorismate Synthesis
1. Prephenate:NAD+ oxidoreductase(decarboxylating) (rxn01268), EC 1.3.1.12
   NAD + Prephenate → NADH + CO2 + p-hydroxyphenylpyruvate  (cytosol)
   Genes: peg.546

Aromatic amino acid degradation
1. rxn01203, EC 4.1.2.-
   2,4-Dihydroxyhept-2-enedioate → Pyruvate + 4-Oxobutanoate  (cytosol)
   Genes: peg.189

Urea decomposition
1. Urea amidohydrolase (rxn00101), EC 3.5.1.5
   H2O + 2 H+ + Urea → CO2 + 2 NH3  (cytosol)
   Genes: peg.2006 and peg.2113 and peg.2006 and peg.2006 and peg.2113 and peg.2114